A KEGG organism pathway
Organism: Embiotoca jacksoni (black perch) (Eukaryotes > Animals > Fishes > other Teleostei) (part 1 of 2)
Derived from the reference map by orthology, which does not show that the pathway is active here.

## Reaction sequence 1
Step 1: beta-D-Glucose 6-phosphate <=> D-Glucono-1,5-lactone 6-phosphate. beta-D-Glucose 6-phosphate + NADP+ <=> D-Glucono-1,5-lactone 6-phosphate + NADPH + H+ (R02736, EC 1.1.1.363, 1.1.1.49). Catalysed by glucose-6-phosphate 1-dehydrogenase: g6pd (138192648), 138193227. Alternatively: beta-D-Glucose 6-phosphate + NAD+ <=> D-Glucono-1,5-lactone 6-phosphate + NADH + H+ (R10907, EC 1.1.1.363). Catalysed by glucose-6-phosphate 1-dehydrogenase: g6pd, 138193227.
Step 2: D-Glucono-1,5-lactone 6-phosphate <=> 6-Phospho-D-gluconate. D-Glucono-1,5-lactone 6-phosphate + H2O <=> 6-Phospho-D-gluconate (R02035, EC 3.1.1.31). Catalysed by 6-phosphogluconolactonase: pgls (138197887).
Step 3: 6-Phospho-D-gluconate <=> D-Ribulose 5-phosphate. 6-Phospho-D-gluconate + NADP+ <=> D-Ribulose 5-phosphate + CO2 + NADPH + H+ (R01528, EC 1.1.1.44). Catalysed by 6-phosphogluconate dehydrogenase: pgd (138193217). Alternatively: 6-Phospho-D-gluconate + NAD+ <=> D-Ribulose 5-phosphate + CO2 + NADH + H+ (R10221, EC 1.1.1.343). Catalysed by 6-phosphogluconate dehydrogenase: pgd.
Step 4: D-Ribulose 5-phosphate <=> D-Xylulose 5-phosphate (R01529, EC 5.1.3.1). Catalysed by ribulose-phosphate 3-epimerase: rpe (138200946).
Step 5: From the product of step 3: D-Ribulose 5-phosphate <=> D-Ribose 5-phosphate. D-Ribose 5-phosphate <=> D-Ribulose 5-phosphate (R01056, EC 5.3.1.6). Catalysed by ribose 5-phosphate isomerase A: rpia (138205101).
Step 6: D-Ribose 5-phosphate + D-Xylulose 5-phosphate <=> Sedoheptulose 7-phosphate + D-Glyceraldehyde 3-phosphate. Sedoheptulose 7-phosphate + D-Glyceraldehyde 3-phosphate <=> D-Ribose 5-phosphate + D-Xylulose 5-phosphate (R01641, EC 2.2.1.1). Catalysed by transketolase: tktb (138192969), 138193263, tkta (138194475).
Step 7: Sedoheptulose 7-phosphate + D-Glyceraldehyde 3-phosphate <=> D-Erythrose 4-phosphate + D-Fructose 6-phosphate (R08575, EC 2.2.1.2). Catalysed by transaldolase: taldo1 (138208049).
Step 8: D-Erythrose 4-phosphate + D-Xylulose 5-phosphate <=> D-Fructose 6-phosphate + D-Glyceraldehyde 3-phosphate. D-Fructose 6-phosphate + D-Glyceraldehyde 3-phosphate <=> D-Erythrose 4-phosphate + D-Xylulose 5-phosphate (R01067, EC 2.2.1.1). Catalysed by transketolase: tktb, 138193263, tkta.
Step 9: D-Fructose 6-phosphate <=> alpha-D-Glucose 6-phosphate. alpha-D-Glucose 6-phosphate <=> D-Fructose 6-phosphate (R13199, EC 5.3.1.9). Catalysed by glucose-6-phosphate isomerase: 138212450, gpib (138213276).
Step 10: alpha-D-Glucose 6-phosphate <=> beta-D-Glucose 6-phosphate (R02739, EC 5.3.1.9). Catalysed by glucose-6-phosphate isomerase: 138212450, gpib.

## Reaction sequence 2 (genes listed for only part of it)
Step 1: CO2 + D-Ribulose 1,5-bisphosphate <=> 3-Phospho-D-glycerate. Reaction R00024. No gene is listed for this step.
Step 2: 3-Phospho-D-glycerate <=> 3-Phospho-D-glyceroyl phosphate. ATP + 3-Phospho-D-glycerate <=> ADP + 3-Phospho-D-glyceroyl phosphate (R01512, EC 2.7.2.3). Catalysed by phosphoglycerate kinase: pgk1 (138196067).
Step 3: 3-Phospho-D-glyceroyl phosphate <=> D-Glyceraldehyde 3-phosphate. D-Glyceraldehyde 3-phosphate + Orthophosphate + NAD+ <=> 3-Phospho-D-glyceroyl phosphate + NADH + H+ (R01061, EC 1.2.1.12). Catalysed by glyceraldehyde 3-phosphate dehydrogenase (phosphorylating): gapdh (138194077), 138209931.
Step 4: D-Glyceraldehyde 3-phosphate <=> Glycerone phosphate (R01015, EC 5.3.1.1). Catalysed by triosephosphate isomerase (TIM): tpi1b (138194057), 138209967.
Step 5: D-Glyceraldehyde 3-phosphate + Glycerone phosphate <=> D-Fructose 1,6-bisphosphate. D-Fructose 1,6-bisphosphate <=> Glycerone phosphate + D-Glyceraldehyde 3-phosphate (R01068, EC 4.1.2.13). Catalysed by fructose-bisphosphate aldolase, class I: aldocb (138196394), aldoab (138202018), aldoca (138205374), aldob (138211470), 138214233.
Step 6: D-Fructose 1,6-bisphosphate <=> D-Fructose 6-phosphate. D-Fructose 1,6-bisphosphate + H2O <=> D-Fructose 6-phosphate + Orthophosphate (R00762, EC 3.1.3.11). Catalysed by fructose-1,6-bisphosphatase I: fbp2 (138191889), fbp1a (138191920), fbp1b (138209553).
Step 7: D-Fructose 6-phosphate + D-Glyceraldehyde 3-phosphate <=> D-Erythrose 4-phosphate + D-Xylulose 5-phosphate. Reaction R01067 (tktb, 138193263, tkta), as in step 8 of reaction sequence 1.
Step 8: D-Erythrose 4-phosphate + Glycerone phosphate <=> Sedoheptulose 1,7-bisphosphate. Sedoheptulose 1,7-bisphosphate <=> Glycerone phosphate + D-Erythrose 4-phosphate (R01829, EC 4.1.2.13). Catalysed by fructose-bisphosphate aldolase, class I: aldocb, aldoab, aldoca, aldob, 138214233.
Step 9: From the product of step 7: D-Erythrose 4-phosphate + D-Fructose 6-phosphate <=> Sedoheptulose 7-phosphate + D-Glyceraldehyde 3-phosphate. Reaction R08575 (taldo1), as in step 7 of reaction sequence 1.
Step 10: From the product of step 8: Sedoheptulose 1,7-bisphosphate <=> Sedoheptulose 7-phosphate. Reaction R01845. No gene is listed for this step.
Step 11: Sedoheptulose 7-phosphate + D-Glyceraldehyde 3-phosphate <=> D-Ribose 5-phosphate + D-Xylulose 5-phosphate. Reaction R01641 (tktb, 138193263, tkta), as in step 6 of reaction sequence 1.
Step 12: D-Ribose 5-phosphate <=> D-Ribulose 5-phosphate. Reaction R01056 (rpia), as in step 5 of reaction sequence 1.
Step 13: From the product of step 11: D-Xylulose 5-phosphate <=> D-Ribulose 5-phosphate. Reaction R01529 (rpe), as in step 4 of reaction sequence 1.
Step 14: D-Ribulose 5-phosphate <=> D-Ribulose 1,5-bisphosphate. Reaction R01523. No gene is listed for this step.

## Further reactions
- Acetyl-CoA <=> Malonyl-CoA. ATP + Acetyl-CoA + HCO3- <=> ADP + Orthophosphate + Malonyl-CoA (R00742, EC 6.4.1.2). Catalysed by acetyl-CoA carboxylase / biotin carboxylase 2: acacb (138191731); acetyl-CoA carboxylase / biotin carboxylase 1: acaca (138196606).
- 3-Hydroxypropionyl-CoA <=> Propenoyl-CoA. 3-Hydroxypropionyl-CoA <=> Propenoyl-CoA + H2O (R03045, EC 4.2.1.17). Catalysed by enoyl-CoA hydratase: echs1 (138195406); enoyl-CoA hydratase / 3-hydroxyacyl-CoA dehydrogenase / 3,2-trans-enoyl-CoA isomerase: ehhadh (138201293); enoyl-CoA hydratase / long-chain 3-hydroxyacyl-CoA dehydrogenase: hadhab (138200209).
- Propanoyl-CoA <=> (S)-Methylmalonyl-CoA. ATP + Propanoyl-CoA + HCO3- <=> ADP + Orthophosphate + (S)-Methylmalonyl-CoA (R01859, EC 6.4.1.3). Catalysed by propionyl-CoA carboxylase alpha subunit: pcca (138213506); propionyl-CoA carboxylase beta subunit: pccb (138200166).
- (S)-Methylmalonyl-CoA <=> (R)-Methylmalonyl-CoA. (R)-Methylmalonyl-CoA <=> (S)-Methylmalonyl-CoA (R02765, EC 5.1.99.1). Catalysed by methylmalonyl-CoA/ethylmalonyl-CoA epimerase: mcee (138213269).
- (R)-Methylmalonyl-CoA <=> Succinyl-CoA (R00833, EC 5.4.99.2). Catalysed by methylmalonyl-CoA mutase: mmut (138203596).
- Succinate <=> Fumarate. Quinone + Succinate <=> Hydroquinone + Fumarate (R02164, EC 1.3.5.1). Catalysed by succinate dehydrogenase (ubiquinone) flavoprotein subunit: sdha (138194516); succinate dehydrogenase (ubiquinone) iron-sulfur subunit: 138193297, sdhb (138200473); succinate dehydrogenase (ubiquinone) cytochrome b560 subunit: sdhc (138215542); succinate dehydrogenase (ubiquinone) membrane anchor subunit: sdhdb (138196955).
- Fumarate <=> (S)-Malate. (S)-Malate <=> Fumarate + H2O (R01082, EC 4.2.1.2). Catalysed by fumarate hydratase, class II: fh (138198775).
- Crotonoyl-CoA <=> (S)-3-Hydroxybutanoyl-CoA. (S)-3-Hydroxybutanoyl-CoA <=> Crotonoyl-CoA + H2O (R03026, EC 4.2.1.17). Catalysed by enoyl-CoA hydratase: echs1; enoyl-CoA hydratase / 3-hydroxyacyl-CoA dehydrogenase / 3,2-trans-enoyl-CoA isomerase: ehhadh; enoyl-CoA hydratase / long-chain 3-hydroxyacyl-CoA dehydrogenase: hadhab.
- (S)-3-Hydroxybutanoyl-CoA <=> Acetoacetyl-CoA. (S)-3-Hydroxybutanoyl-CoA + NAD+ <=> Acetoacetyl-CoA + NADH + H+ (R01975, EC 1.1.1.35). Catalysed by 3-hydroxyacyl-CoA dehydrogenase: hadh (138209513); enoyl-CoA hydratase / 3-hydroxyacyl-CoA dehydrogenase / 3,2-trans-enoyl-CoA isomerase: ehhadh.
- Acetoacetyl-CoA <=> Acetyl-CoA. 2 Acetyl-CoA <=> CoA + Acetoacetyl-CoA (R00238, EC 2.3.1.9). Catalysed by acetyl-CoA C-acetyltransferase: acat1 (138196742), acat2 (138203355).
- Pyruvate <=> Oxaloacetate. ATP + Pyruvate + HCO3- <=> ADP + Orthophosphate + Oxaloacetate (R00344, EC 6.4.1.1). Catalysed by pyruvate carboxylase: pcxb (138204139).
- Oxaloacetate <=> (S)-Malate. (S)-Malate + NAD+ <=> Oxaloacetate + NADH + H+ (R00342, EC 1.1.1.37). Catalysed by malate dehydrogenase: mdh1ab (138195128), 138208880; malate dehydrogenase: mdh2 (138194493).
- 2-Oxoglutarate <=> Isocitrate. Isocitrate + NADP+ <=> 2-Oxoglutarate + CO2 + NADPH + H+ (R00267, EC 1.1.1.42). Catalysed by isocitrate dehydrogenase: idh2 (138206474), 138212900, idh1 (138215322).
- Isocitrate <=> cis-Aconitate. Isocitrate <=> cis-Aconitate + H2O (R01900, EC 4.2.1.3). Catalysed by aconitate hydratase: 138198254, aco2 (138202224), aco1 (138203995).
- cis-Aconitate <=> Citrate. Citrate <=> cis-Aconitate + H2O (R01325, EC 4.2.1.3). Catalysed by aconitate hydratase: 138198254, aco2, aco1.
- Citrate <=> Acetyl-CoA. ATP + Citrate + CoA <=> ADP + Orthophosphate + Acetyl-CoA + Oxaloacetate (R00352, EC 2.3.3.8). Catalysed by ATP citrate (pro-S)-lyase: 138197757, 138201923.
- (2S)-Ethylmalonyl-CoA <=> (2R)-Ethylmalonyl-CoA (R09979, EC 5.1.99.1). Catalysed by methylmalonyl-CoA/ethylmalonyl-CoA epimerase: mcee.
- Oxaloacetate + Acetyl-CoA <=> Citrate. Citrate + CoA <=> Acetyl-CoA + H2O + Oxaloacetate (R00351, EC 2.3.3.1). Catalysed by citrate synthase: cs (138192927).
- Isocitrate <=> Oxalosuccinate. Isocitrate + NADP+ <=> Oxalosuccinate + NADPH + H+ (R01899, EC 1.1.1.42). Catalysed by isocitrate dehydrogenase: idh2, 138212900, idh1.
- Oxalosuccinate <=> 2-Oxoglutarate. Oxalosuccinate <=> 2-Oxoglutarate + CO2 (R00268, EC 1.1.1.42). Catalysed by isocitrate dehydrogenase: idh2, 138212900, idh1.
- 2-Oxoglutarate <=> L-Glutamate. L-Glutamate + NADP+ + H2O <=> 2-Oxoglutarate + Ammonia + NADPH + H+ (R00248, EC 1.4.1.3). Catalysed by glutamate dehydrogenase (NAD(P)+): glud1b (138204804), glud1a (138215147).
- Glutaryl-CoA <=> Crotonoyl-CoA. Glutaryl-CoA + Electron-transferring flavoprotein <=> Crotonoyl-CoA + Reduced electron-transferring flavoprotein + CO2 (R02488, EC 1.3.8.6). Catalysed by glutaryl-CoA dehydrogenase: 138198140, 138208221.
- L-2-Aminoadipate <=> 2-Oxoadipate. L-2-Aminoadipate + 2-Oxoglutarate <=> 2-Oxoadipate + L-Glutamate (R01939, EC 2.6.1.39). Catalysed by kynurenine/2-aminoadipate aminotransferase: aadat (138211926).
- Glycine <=> L-Serine. 5,10-Methylenetetrahydrofolate + Glycine + H2O <=> Tetrahydrofolate + L-Serine (R00945, EC 2.1.2.1). Catalysed by glycine hydroxymethyltransferase: 138193268, shmt2 (138196805), shmt1 (138198266), 138198270.
- L-Serine <=> Hydroxypyruvate. L-Serine + Glyoxylate <=> Hydroxypyruvate + Glycine (R00588, EC 2.6.1.45). Catalysed by alanine-glyoxylate transaminase / serine-glyoxylate transaminase / serine-pyruvate transaminase: agxta (138199026), agxtb (138202943).
- Hydroxypyruvate <=> D-Glycerate. D-Glycerate + NAD+ <=> Hydroxypyruvate + NADH + H+ (R01388, EC 1.1.1.81). Catalysed by glyoxylate/hydroxypyruvate reductase: grhprb (138209341), grhpra (138211650).
- D-Glycerate <=> 2-Phospho-D-glycerate. D-Glycerate + ATP <=> 2-Phospho-D-glycerate + ADP (R08572, EC 2.7.1.165). Catalysed by glycerate 2-kinase: glyctk (138195795).
- 2-Phospho-D-glycerate <=> Phosphoenolpyruvate. 2-Phospho-D-glycerate <=> Phosphoenolpyruvate + H2O (R00658, EC 4.2.1.11). Catalysed by enolase 1/2/3: eno1a (138192763), 138194059, eno1b (138194836), 138209966, eno3 (138214145).
- 5-Carboxy-2-pentenoyl-CoA <=> (3S)-3-Hydroxyadipyl-CoA. 5-Carboxy-2-pentenoyl-CoA + H2O <=> (3S)-3-Hydroxyadipyl-CoA (R06942, EC 4.2.1.17). Catalysed by enoyl-CoA hydratase: echs1; enoyl-CoA hydratase / 3-hydroxyacyl-CoA dehydrogenase / 3,2-trans-enoyl-CoA isomerase: ehhadh; enoyl-CoA hydratase / long-chain 3-hydroxyacyl-CoA dehydrogenase: hadhab.
- (3S)-3-Hydroxyadipyl-CoA <=> 3-Oxoadipyl-CoA. (3S)-3-Hydroxyadipyl-CoA + NAD+ <=> 3-Oxoadipyl-CoA + NADH + H+ (R06941, EC 1.1.1.35). Catalysed by 3-hydroxyacyl-CoA dehydrogenase: hadh; enoyl-CoA hydratase / 3-hydroxyacyl-CoA dehydrogenase / 3,2-trans-enoyl-CoA isomerase: ehhadh.
- Oxaloacetate <=> L-Aspartate. L-Aspartate + 2-Oxoglutarate <=> Oxaloacetate + L-Glutamate (R00355, EC 2.6.1.1). Catalysed by aspartate aminotransferase, cytoplasmic: got1l1 (138191902), got1 (138195366), 138208897; aspartate aminotransferase, mitochondrial: got2b (138212954).
- Pyruvate <=> L-Alanine. L-Alanine + 2-Oxoglutarate <=> Pyruvate + L-Glutamate (R00258, EC 2.6.1.2). Catalysed by alanine transaminase: 138199475, 138200347, 138203008, gpt (138203078).
- Acetate <=> Acetyl-CoA. ATP + Acetate + CoA <=> AMP + Diphosphate + Acetyl-CoA (R00235, EC 6.2.1.1). Catalysed by acetyl-CoA synthetase: acss2 (138193612), 138193819, acss2l (138203195), 138215190.
- Formate + Tetrahydrofolate <=> 10-Formyltetrahydrofolate. Tetrahydrofolate + Formate + ATP <=> ADP + Orthophosphate + 10-Formyltetrahydrofolate (R00943, EC 6.3.4.3). Catalysed by methylenetetrahydrofolate dehydrogenase (NADP+) / methenyltetrahydrofolate cyclohydrolase / formyltetrahydrofolate synthetase: 138199776.
- 10-Formyltetrahydrofolate <=> 5,10-Methenyltetrahydrofolate. 5,10-Methenyltetrahydrofolate + H2O <=> 10-Formyltetrahydrofolate + H+ (R01655, EC 3.5.4.9). Catalysed by methylenetetrahydrofolate dehydrogenase (NADP+) / methenyltetrahydrofolate cyclohydrolase / formyltetrahydrofolate synthetase: 138199776.
- 5,10-Methenyltetrahydrofolate <=> 5,10-Methylenetetrahydrofolate. 5,10-Methylenetetrahydrofolate + NADP+ <=> 5,10-Methenyltetrahydrofolate + NADPH (R01220, EC 1.5.1.5). Catalysed by methylenetetrahydrofolate dehydrogenase (NADP+) / methenyltetrahydrofolate cyclohydrolase / formyltetrahydrofolate synthetase: 138199776.
- (2R)-3-Sulfolactate <=> 3-Sulfopyruvate. (2R)-3-Sulfolactate + NAD+ <=> 3-Sulfopyruvate + NADH + H+ (R07136, EC 1.1.1.37). Catalysed by malate dehydrogenase: mdh1ab, 138208880; malate dehydrogenase: mdh2.
- 3-Oxopropanoate <=> Acetyl-CoA. 3-Oxopropanoate + CoA + NAD+ <=> Acetyl-CoA + CO2 + NADH + H+ (R00705, EC 1.2.1.18, 1.2.1.27). Catalysed by malonate-semialdehyde dehydrogenase (acetylating) / methylmalonate-semialdehyde dehydrogenase: aldh6a1 (138199874), 138203570.
- 3-Oxopropanoate <=> Acetyl-CoA. 3-Oxopropanoate + CoA + NADP+ <=> Acetyl-CoA + CO2 + NADPH + H+ (R00706, EC 1.2.1.18). Catalysed by malonate-semialdehyde dehydrogenase (acetylating) / methylmalonate-semialdehyde dehydrogenase: aldh6a1, 138203570.
- Glycerone <=> Glycerone phosphate. ATP + Glycerone <=> ADP + Glycerone phosphate (R01011, EC 2.7.1.29). Catalysed by triose/dihydroxyacetone kinase / FAD-AMP lyase (cyclizing): tkfc (138211970).
- D-Fructose 6-phosphate <=> D-Fructose 1,6-bisphosphate. ATP + D-Fructose 6-phosphate <=> ADP + D-Fructose 1,6-bisphosphate (R00756, EC 2.7.1.11). Catalysed by 6-phosphofructokinase 1: pfkma (138193554), pfkpa (138199325), pfkla (138201285), pfkmb (138201472), pfkpb (138214057).
- (S)-Malate <=> Pyruvate + CO2. (S)-Malate + NADP+ <=> Pyruvate + CO2 + NADPH + H+ (R00216, EC 1.1.1.40). Catalysed by malate dehydrogenase (oxaloacetate-decarboxylating)(NADP+): me1 (138194561), me3 (138201015).
- Sulfate <=> Adenylyl sulfate. ATP + Sulfate <=> Diphosphate + Adenylyl sulfate (R00529, EC 2.7.7.4). Catalysed by 3'-phosphoadenosine 5'-phosphosulfate synthase: 138195297, papss1 (138208903).
- Adenylyl sulfate <=> 3'-Phosphoadenylyl sulfate. ATP + Adenylyl sulfate <=> ADP + 3'-Phosphoadenylyl sulfate (R00509, EC 2.7.1.25). Catalysed by 3'-phosphoadenosine 5'-phosphosulfate synthase: 138195297, papss1.
- Acetaldehyde <=> Acetate. Acetaldehyde + NAD+ + H2O <=> Acetate + NADH + H+ (R00710, EC 1.2.1.3). Catalysed by aldehyde dehydrogenase (NAD+): aldh3a2b (138196263), aldh16a1 (138198419), 138208541, 138208543, 138211883; aldehyde dehydrogenase family 9 member A1: aldh9a1a.1 (138199063), aldh9a1b (138207389); aldehyde dehydrogenase family 7 member A1: aldh7a1 (138198564).
- Acetaldehyde <=> Acetate. Acetaldehyde + NADP+ + H2O <=> Acetate + NADPH + H+ (R00711, EC 1.2.1.5). Catalysed by aldehyde dehydrogenase (NAD(P)+): aldh3b4 (138191697), aldh3b1 (138215277).
- Ethylene oxide <=> Ethylene glycol. Ethylene oxide + H2O <=> Ethylene glycol (R05842, EC 3.3.2.10). Catalysed by soluble epoxide hydrolase / lipid-phosphate phosphatase: ephx2 (138206987).
- Glycolate <=> Glyoxylate. Glycolate + NADP+ <=> Glyoxylate + NADPH + H+ (R00465, EC 1.1.1.79). Catalysed by glyoxylate/hydroxypyruvate reductase: grhprb, grhpra.
- Glycolate <=> Glyoxylate. Glycolate + Oxygen <=> Glyoxylate + Hydrogen peroxide (R00475, EC 1.1.3.15). Catalysed by (S)-2-hydroxy-acid oxidase: hao1 (138198428), hao2 (138200779).
- Succinate <=> Succinyl-CoA. ITP + Succinate + CoA <=> IDP + Orthophosphate + Succinyl-CoA (R00727, EC 6.2.1.4). Catalysed by succinyl-CoA synthetase alpha subunit: suclg1 (138208911); succinyl-CoA synthetase beta subunit: suclg2 (138197113), sucla2 (138201553).
- Fumarate + Acetoacetate <=> 4-Fumarylacetoacetate. Acetoacetate + Fumarate <=> 4-Fumarylacetoacetate + H2O (R01364, EC 3.7.1.2). Catalysed by fumarylacetoacetase: fah (138212518).
- Pyruvate <=> Phosphoenolpyruvate. ATP + Pyruvate <=> ADP + Phosphoenolpyruvate (R00200, EC 2.7.1.40). Catalysed by pyruvate kinase: pklr (138194167), pkmb (138206361), pkma (138212802).
- Pyruvate <=> Acetyl-CoA. Pyruvate + CoA + NAD+ <=> Acetyl-CoA + CO2 + NADH + H+ (R00209, EC 1.2.1.104). Catalysed by pyruvate dehydrogenase E1 component subunit alpha: pdha1b (138193862), pdha1a (138196450); pyruvate dehydrogenase E1 component subunit beta: pdhb (138198901); dihydrolipoyl dehydrogenase: dldh (138206194); pyruvate dehydrogenase E2 component (dihydrolipoyllysine-residue acetyltransferase): dlat (138196420).
- Succinate semialdehyde <=> Succinate. Succinate semialdehyde + NAD+ + H2O <=> Succinate + NADH + H+ (R00713, EC 1.2.1.24). Catalysed by succinate-semialdehyde dehydrogenase: aldh5a1 (138197591).
- Oxaloacetate <=> Phosphoenolpyruvate. GTP + Oxaloacetate <=> GDP + Phosphoenolpyruvate + CO2 (R00431, EC 4.1.1.32). Catalysed by phosphoenolpyruvate carboxykinase (GTP): 138199170, 138199172, 138199180, 138199198, pck2 (138199388), pck1 (138210467).
- Oxaloacetate <=> Phosphoenolpyruvate. ITP + Oxaloacetate <=> IDP + Phosphoenolpyruvate + CO2 (R00726, EC 4.1.1.32). Catalysed by phosphoenolpyruvate carboxykinase (GTP): 138199170, 138199172, 138199180, 138199198, pck2, pck1.
- L-Glutamate <=> 2-Oxoglutarate. L-Glutamate + NAD+ + H2O <=> 2-Oxoglutarate + Ammonia + NADH + H+ (R00243, EC 1.4.1.3). Catalysed by glutamate dehydrogenase (NAD(P)+): glud1b, glud1a.

This pathway is Microbial metabolism in diverse environments - Embiotoca jacksoni (black perch).
KEGG pathway eja01120
Class: Pathway map
